KBase model GCF_000463355.1, a genome-scale metabolic model of Streptococcus intermedius B196: subsystems with one or two reactions
The model file names no subsystems; reactions are grouped by the subsystem or pathway that their identifiers have in BiGG, VMH, KEGG or MetaCyc, so a group may be only a fragment of its pathway.

(aminomethyl)phosphonate degradation
- H2O + PPi → 2 Phosphate + H+ in the cytosol. diphosphate phosphohydrolase (EC 3.6.1.1), encoded by SIR_RS16025 or SIR_RS13295.

Cysteine Metabolism
- H2S2O3 + O-Acetyl-L-serine + trdrd → Acetate + H+ + Sulfite + L-Cysteine + trdox in the cytosol. O3-acetyl-L-serine:thiosulfate 2-amino-2-carboxyethyltransferase (reducing, L-cysteine-forming) (EC 2.5.1.47, 2.5.1.49), encoded by SIR_RS16210.

Taurine and hypotaurine metabolism
- ATP + Acetate ⇌ ADP + Acetylphosphate in the cytosol. ATP:acetate phosphotransferase (EC 2.7.2.1, 2.7.2.15), encoded by SIR_RS18195.
- Phosphate + Acetyl-CoA ⇌ CoA + Acetylphosphate in the cytosol. acetyl-CoA:phosphate acetyltransferase (EC 2.3.1.8), encoded by SIR_RS12650.

Transport, Vacuolar
- H2O [cytosol] → H2O [extracellular space]. H2Ot5, no gene assigned.

Inositol phosphate metabolism
- H2O + Inositol 1-phosphate → Phosphate + L-Inositol in the cytosol. 1D-myo-Inositol 1-phosphate phosphohydrolase (EC 3.1.3.25), encoded by SIR_RS12555.
- H2O + Inositol 4-phosphate → Phosphate + L-Inositol in the cytosol. 1D-myo-Inositol 4-phosphate phosphohydrolase (EC 3.1.3.25), encoded by SIR_RS12555.

Purine and Pyrimidine Biosynthesis
- S-Dihydroorotate + Menaquinone 8 → Orotate + Menaquinol 8 in the cytosol. dihydroorotic acid (menaquinone-8) (EC 1.3.3.1), encoded by SIR_RS13285 and SIR_RS11080 and SIR_RS13280.

Fructose and mannose metabolism
- ATP + D-fructose-1-phosphate ⇌ ADP + H+ + D-fructose-1,6-bisphosphate in the cytosol. ATP:D-fructose-1-phosphate 6-phosphotransferase (EC 2.7.1.56), encoded by SIR_RS12010 and SIR_RS12335.
- D-fructose-1-phosphate ⇌ Glycerone-phosphate + D-Glyceraldehyde in the cytosol. D-Fructose 1-phosphate D-glyceraldehyde-3-phosphate-lyase (EC 4.1.2.13), encoded by SIR_RS16770.

Phenylalanine metabolism
- NAD + CoA + Acetaldehyde ⇌ NADH + Acetyl-CoA + H+ in the cytosol. acetaldehyde:NAD+ oxidoreductase (CoA-acetylating) (EC 1.2.1.10), encoded by SIR_RS10170.
- 2-Oxoglutarate + L-Phenylalanine ⇌ L-Glutamate + Phenylpyruvate in the cytosol. L-Phenylalanine:2-oxoglutarate aminotransferase (EC 2.6.1.1, 2.6.1.5, 2.6.1.57), encoded by SIR_RS09950.

Oxidative Phosphorylation
- L-Lactate + Ubiquinone-8 → Pyruvate + Ubiquinol-8 in the cytosol. lactate oxidation (EC 1.1.2.3), encoded by SIR_RS13875.
- L-Lactate + Menaquinone 8 → Pyruvate + Menaquinol 8 in the cytosol. L-Lactate dehydrogenase (menaquinone) (EC 1.1.2.3), encoded by SIR_RS13875.

Teichoic acid biosynthesis
- Isopentenyldiphosphate + all-trans-Hexaprenyl diphosphate → PPi + H+ + all-trans-Heptaprenyl diphosphate in the cytosol. trans-hexaprenyltranstransferase (EC 2.5.1.-, 2.5.1.30), encoded by SIR_RS11845.

superpathway of phospholipid biosynthesis I (bacteria)
- Glycerol-3-phosphate + strcoa → CoA + 1-octadecanoyl-sn-glycerol 3-phosphate in the cytosol. acyl-CoA:sn-glycerol-3-phosphate 1-O-acyltransferase (EC 2.3.1.15), encoded by SIR_RS13930 and SIR_RS09960.

Carbon fixation in photosynthetic organisms
- Sedoheptulose 1,7-bisphosphate ⇌ Glycerone-phosphate + D-Erythrose4-phosphate in the cytosol. Sedoheptulose 1,7-bisphosphate D-glyceraldehyde-3-phosphate-lyase (EC 4.1.2.-, 4.1.2.13), encoded by SIR_RS16770.
- D-fructose-6-phosphate + Glyceraldehyde3-phosphate ⇌ D-Xylulose5-phosphate + D-Erythrose4-phosphate in the cytosol. D-Fructose 6-phosphate:D-glyceraldehyde-3-phosphate glycolaldehyde transferase (EC 2.2.1.1), encoded by SIR_RS18140.

Peptidoglycan Metabolism
- ATP + NH3 + Undecaprenyl-diphospho-N-acetylmuramoyl-(N-acetylglucosamine)-L-alanyl-D-glutamyl-L-lysyl-D-alanyl-D-alanine → ADP + Phosphate + H+ + Undecaprenyl-diphospho-N-acetylmuramoyl-(N-acetylglucosamine)-L-alanyl-D-glutaminyl-L-lysyl-D-alanyl-D-alanine in the cytosol. Undecaprenyl-diphospho-N-acetylmuramoyl-(N-acetylglucosamine)- (EC 6.3.1.2), encoded by SIR_RS18245.

Synthesis and degradation of ketone bodies
- H2O + Acetyl-CoA + Acetoacetyl-CoA → CoA + H+ + HMG-CoA in the cytosol. acetyl-CoA:acetoacetyl-CoA C-acetyltransferase (thioester-hydrolysing, carboxymethyl-forming) (EC 2.3.3.10, 4.1.3.5), encoded by SIR_RS10975.

Butanoate metabolism
- NAD + BDOH ⇌ NADH + H+ + ACTN in the cytosol. (R,R)-Butane-2,3-diol:NAD+ oxidoreductase (EC 1.1.1.4), encoded by SIR_RS17205.

superoxide radicals degradation
- 2 H+ + 2 O2- → O2 + H2O2 in the cytosol. Superoxide:superoxide oxidoreductase (EC 1.15.1.1), encoded by SIR_RS15635.

Lysine degradation
- 2-Oxo-6-aminocaproate → H2O + H+ + delta1-Piperideine-2-carboxylate in the cytosol. 6-Amino-2-oxohexanoate cyclation, no gene assigned.

rubber biosynthesis
- Isopentenyldiphosphate + Farnesyldiphosphate → PPi + H+ + trans,trans,cis-Geranylgeranyl diphosphate in the cytosol. Farnesyl diphosphate:Isopentenyl diphosphate farnesyl cistransferase (EC 2.5.1.-), encoded by SIR_RS18125.

heterolactic fermentation
- NAD + 6-Phospho-D-gluconate ⇌ NADH + CO2 + D-Ribulose5-phosphate in the cytosol. rxn11040 (EC 1.1.1.343, 1.1.1.44), encoded by SIR_RS11510.

ATP biosynthesis
- ADP [cytosol] + Phosphate [cytosol] + 4 H+ [extracellular space] ⇌ H2O [cytosol] + ATP [cytosol] + 3 H+ [cytosol]. F(1)-ATPase (EC 3.6.3.14, 7.1.2.2), encoded by SIR_RS12220 and SIR_RS12215 and SIR_RS12230 and SIR_RS12225 and SIR_RS12235.

Carbohydrates and related molecules
- H2O + Salicin-6P → D-glucose-6-phosphate + Saligenin in the cytosol. 6-phospho-beta-glucosidase, encoded by SIR_RS11165 and SIR_RS15485.

D-Alanine metabolism
- L-Alanine ⇌ D-Alanine in the cytosol. alanine racemase (EC 5.1.1.1), encoded by SIR_RS17270.
- ATP + 2 D-Alanine → ADP + Phosphate + H+ + Ala-Ala in the cytosol. D-AlanineD-Alanine ligase (ADP-forming) (EC 6.3.2.4), no gene assigned.

Glyoxylate and dicarboxylate metabolism
- 4-Hydroxy-2-oxoglutarate ⇌ Pyruvate + Glyoxalate in the cytosol. 4-hydroxy-2-oxoglutarate glyoxylate-lyase (pyruvate-forming) (EC 4.1.3.16, 4.1.3.42), encoded by SIR_RS17600.
- H2O + 2-Phosphoglycolate → Phosphate + Glycolate in the cytosol. 2-Phosphoglycolate phosphohydrolase (EC 3.1.3.18), encoded by SIR_RS19355.

ophiobolin F biosynthesis
- Isopentenyldiphosphate + Geranylgeranyl diphosphate → PPi + H+ + pendp in the cytosol. geranylgeranyl-diphosphate:isopentenyl-diphosphate transtransferase (EC 2.5.1.81), encoded by SIR_RS11845.

enterobacterial common antigen biosynthesis
- UDP-N-acetylglucosamine + Undecaprenylphosphate ⇌ UMP + Undecaprenyl diphospho N-acetyl-glucosamine in the cytosol. UDP-N-acetyl-D-glucosamine:undecaprenyl-phosphate N-acetyl-D-glucosamine phosphotransferase (EC 2.7.8.33), encoded by SIR_RS16680.

Quinone Biosynthesis
- Isopentenyldiphosphate + pendp → PPi + H+ + all-trans-Hexaprenyl diphosphate in the cytosol. PPTT (EC 2.5.1.-, 2.5.1.33), encoded by SIR_RS11845.

Transport, extracellular
- Phosphate [extracellular space] + 3 Na+ [extracellular space] ⇌ Phosphate [cytosol] + 3 Na+ [cytosol]. phosphate transport in/out via three Na+ symporter (EC 2.A.58.-.-), encoded by SIR_RS16880.
- Ca2+ [extracellular space] + H+ [cytosol] → Ca2+ [cytosol] + H+ [extracellular space]. calcium transport in/out via proton antiporter (EC 2.A.19.-.-), no gene assigned.

Lipopolysaccharide Biosynthesis / Recycling
- UDP-glucose + glucosyl-galactosyl-glucosyl-inner core oligosaccharide lipid A ⇌ UDP + glucosyl-glucosyl-galactosyl-glucosyl-inner core oligosaccharide lipid A in the cytosol. glucosyltransferase III (LPS core synthesis), encoded by SIR_RS11480 and SIR_RS11475.

Channel-type facilitator
- H+ [extracellular space] + K+ [cytosol] ⇌ H+ [cytosol] + K+ [extracellular space]. potassium transport out via proton antiport (EC 2.A.37.-.-), encoded by (SIR_RS11685 and SIR_RS16830) or (SIR_RS11690 and SIR_RS16835).

Nucleotide Metabolism
- AMP + Triphosphate ⇌ ADP + PPi in the cytosol. adenylate kinase (Inorganic triphosphate), encoded by SIR_RS18625.

superpathway of histidine, purine, and pyrimidine biosynthesis
- S-Dihydroorotate + Ubiquinone-8 → Orotate + Ubiquinol-8 in the cytosol. (S)-dihydroorotate:quinone oxidoreductase (EC 1.3.3.1, 1.3.5.2), encoded by SIR_RS13285 and SIR_RS11080 and SIR_RS13280.

Transport, Outer Membrane Porin
- K+ [extracellular space] ⇌ K+ [cytosol]. Potassium uptake (EC 1.A.1.-.-), encoded by SIR_RS11060.

sedoheptulose bisphosphate bypass
- ATP + Sedoheptulose7-phosphate ⇌ ADP + H+ + Sedoheptulose 1,7-bisphosphate in the cytosol. ATP:Sedoheptulose 7-phosphate 1-phosphotransferase (EC 2.7.1.11), encoded by SIR_RS12460.

pentose phosphate pathway (oxidative branch) I
- NADP + D-glucose-6-phosphate ⇌ NADPH + H+ + 6-phospho-D-glucono-1-5-lactone in the cytosol. D-glucose-6-phosphate:NADP+ 1-oxidoreductase (EC 1.1.1.363, 1.1.1.49), encoded by SIR_RS12770.

Transport, periplasmatic
- Phosphoenolpyruvate [cytosol] + CELB [extracellular space] ⇌ Pyruvate [cytosol] + cellobiose 6-phoshate [cytosol]. cellobiose transport via PEP:Pyr PTS, encoded by (SIR_RS11115 and SIR_RS13190 and SIR_RS15265 and SIR_RS15465 and SIR_RS17340 and SIR_RS15255 and SIR_RS11135 and SIR_RS15455) or (SIR_RS11130 and SIR_RS15260 and SIR_RS15475).

Benzoate degradation
- 2-Hydroxymuconate → 4-Oxalocrotonate in the cytosol. 4-oxalocrotonate tautomerase (EC 5.3.2.-, 5.3.2.6), encoded by SIR_RS13735.

superpathway of chorismate metabolism
- H2O + GTP → Formate + H+ + 7,8-Dihydroneopterin 3'-triphosphate in the cytosol. GTP 7,8-8,9-dihydrolase (EC 3.5.4.16), no gene assigned.
- 1-4-Dihydroxy-2-naphthoate + Farnesylfarnesylgeraniol → CO2 + PPi + 2-Demethylmenaquinol 8 in the cytosol. 1,4-dihydroxy-2-naphthoate octaprenyltransferase (EC 2.5.1.74), no gene assigned.

Valine, leucine, and isoleucine metabolism
- NADH + H+ + Dimethylacryloyl-CoA → NAD + Isovaleryl-CoA in the cytosol. acyl-CoA dehydrogenase (isovaleryl-CoA) (EC 1.3.99.10), no gene assigned.
- NAD + 2-Isopropylmalate → NADH + CO2 + 4MOP in the cytosol. 3-isopropylmalate dehydrogenase, no gene assigned.

Citrate cycle (TCA cycle)
- ATP + CoA + Succinate → ADP + Phosphate + Succinyl-CoA in the cytosol. Succinate:CoA ligase (ADP-forming) (EC 6.2.1.5), no gene assigned.

beta-Alanine metabolism
- L-Aspartate + H+ → CO2 + beta-Alanine in the cytosol. L-aspartate 1-carboxy-lyase (beta-alanine-forming) (EC 4.1.1.11, 4.1.1.15), no gene assigned.
- ATP + beta-Alanine + Pantoate → PPi + AMP + 2 H+ + PAN in the cytosol. (R)-Pantoate:beta-alanine ligase (AMP-forming) (EC 6.3.2.1), no gene assigned.

Fatty Acid Metabolism
- 2 H2O + NADP + Octadecenoyl-CoA → NADPH + O2 + 2 H+ + strcoa in the cytosol. stearoyl-CoA desaturase (n-C18:0CoA -> n-C18:1CoA), no gene assigned.

Nitrogen metabolism
- H2O + CO2 → H+ + H2CO3 in the cytosol. carbonate hydro-lyase (carbon-dioxide-forming) (EC 4.2.1.1), no gene assigned.

Citric Acid Cycle
- Fumarate + 2-Demethylmenaquinol 8 → Succinate + 2-Demethylmenaquinone 8 in the cytosol. fumarate reductase (EC 1.3.99.1), no gene assigned.

Central Metabolism
- CO2 + H+ + Succinyl-CoA + Reducedferredoxin → CoA + 2-Oxoglutarate + Oxidizedferredoxin in the cytosol. 2-oxoglutarate synthase (rev) (EC 1.2.7.3), no gene assigned.

L-lysine biosynthesis I
- Pyruvate + L-Aspartate4-semialdehyde → 2 H2O + H+ + Dihydrodipicolinate in the cytosol. L-Aspartate-4-semialdehyde hydro-lyase (adding pyruvate and cyclizing) (EC 4.2.1.52), no gene assigned.

Valine, leucine and isoleucine biosynthesis
- 2,3-Dihydroxy-3-methylvalerate → H2O + 3MOP in the cytosol. (R)-2,3-Dihydroxy-3-methylpentanoate hydro-lyase (EC 4.2.1.9), no gene assigned.
- H2O + Acetyl-CoA + 3-Methyl-2-oxobutanoate → CoA + H+ + 2-Isopropylmalate in the cytosol. acetyl-CoA:3-methyl-2-oxobutanoate C-acetyltransferase (thioester-hydrolysing, carboxymethyl-forming) (EC 2.3.3.13, 4.1.3.12), no gene assigned.

poly(ribitol phosphate) wall teichoic acid biosynthesis I (B. subtilis)
- UDP-N-acetyl-D-mannosamine + Undecaprenyl diphospho N-acetyl-glucosamine → UDP + N-Acetyl-beta-D-mannosaminyl-1,4-N-acetyl-D- glucosaminyldiphosphoundecaprenol in the cytosol. UDP-N-acetyl-D-mannosamine:N-acetyl-beta-D-glucosaminyldiphosphoundecaprenol beta-1,4-N-acetylmannosaminyltransferase (EC 2.4.1.187), no gene assigned.

Fatty Acid Degradation
- 8 NADH + 9 Acetyl-CoA + 7 H2O2 + 9 H+ → 8 H2O + 8 NAD + 7 O2 + 8 CoA + Octadecenoyl-CoA in the cytosol. Fatty acid oxidation (double bond on odd num. carbon), peroxisomal, no gene assigned.
- 2 Acetyl-CoA → CoA + Acetoacetyl-CoA in the cytosol. Acetyl-CoA:acetyl-CoA C-acetyltransferase (EC 2.3.1.9), no gene assigned.

superpathway of branched chain amino acid biosynthesis
- NADPH + H+ + 2-Aceto-2-hydroxybutanoate → NADP + 2,3-Dihydroxy-3-methylvalerate in the cytosol. ketol-acid reductoisomerase (2-Acetolactate) (EC 1.1.1.86), no gene assigned.

Proline Metabolism
- NADPH + L-Glutamate + 2 H+ → H2O + NADP + L-Glutamate5-semialdehyde in the cytosol. D1-pyrroline-5-carboxylate dehydrogenase, mitochondrial, no gene assigned.